382_genome (pavan-kumar-s/community_modelling): 2,4,6-trichlorophenol degradation
Organism: an organism or community that the file does not name
3 reactions and 6 genes.

1. 3-oxoadipate:NAD+ oxidoreductase (rxn02141_c0), EC 1.3.1.32
   H+ + NADH + Maleylacetate → NAD + 3-Oxoadipate  (cytosol)
   Genes: NODE_1_3634426_3632957 or NODE_1_2304621_2303086 or NODE_1_39942_41363 or NODE_1_1273578_1275023 or NODE_1_16420_17856 or NODE_1_124058_122715

2. 3-oxoadipate:NADP+ oxidoreductase (rxn02142_c0), EC 1.3.1.32
   H+ + NADPH + Maleylacetate → NADP + 3-Oxoadipate  (cytosol)
   Genes: NODE_1_3634426_3632957 or NODE_1_2304621_2303086 or NODE_1_39942_41363 or NODE_1_1273578_1275023 or NODE_1_16420_17856 or NODE_1_124058_122715

3. maleylacetate reductase (rxn16086_c0), EC 1.3.1.32
   H+ + NADH + 5-Methylmaleylacetate → NAD + 2-Methyl-3-oxoadipate  (cytosol)
   Genes: NODE_1_3634426_3632957 or NODE_1_2304621_2303086 or NODE_1_39942_41363 or NODE_1_1273578_1275023 or NODE_1_16420_17856 or NODE_1_124058_122715

Genes: NODE_1_3634426_3632957, NODE_1_2304621_2303086, NODE_1_39942_41363, NODE_1_1273578_1275023, NODE_1_16420_17856, NODE_1_124058_122715